Energy Production and Conversion in an organism or community that the file does not name
Subsystem of SRR9219946.asm1 (Gibbons-Lab/2021_microbiome_course_data), a genome-scale metabolic model of an organism or community that the file does not name. It holds 11 reactions and 9 genes.
The model file names no subsystems; reactions are grouped by the subsystem or pathway that their identifiers have in BiGG, VMH, KEGG or MetaCyc, so a group may be only a fragment of its pathway.

1. Salicin 6-phosphate glucohydrolase (6PHBG2)
   H2O + Salicin 6-phosphate <-> 2-(Hydroxymethyl)phenol + Beta D glucose 6 phosphate  (cytosol)
   Genes: k141_64_84

2. Acylphosphatase (2) (ACYP_3)
   Acetyl phosphate + H2O -> Acetate + H+ + Phosphate  (cytosol)
   Genes: k141_164_99

3. Acetyl-CoA synthetase (ACS_1)
   Acetate + ATP + CoA -> Acetyl-CoA + AMP + Diphosphate  (cytosol)
   Genes: k141_92_64

4. Isocitrate:NADP+ oxidoreductase (decarboxylating) (ICITRED)
   Isocitrate + NADP+ <-> H+ + NADPH + Oxalosuccinate  (cytosol)
   Genes: k141_31_14

5. Oxalosuccinate carboxy-lyase (2-oxoglutarate-forming) (OSUCCL)
   H+ + Oxalosuccinate -> 2-Oxoglutarate + CO2  (cytosol)
   Genes: k141_31_14

6. Lactate-quinone oxidoreductase (L_LACD3_1)
   L-Lactate + Menaquinone 7 -> Menaquinol 7 + Pyruvate  (cytosol)
   Genes: k141_131_41

7. Pyruvate:menaquinone oxidoreductase (POX3)
   H2O + Menaquinone 7 + Pyruvate -> Acetate + CO2 + Menaquinol 7  (cytosol)
   Genes: k141_117_76

8. Malate dehydrogenase (menaquinone 7 as acceptor) (MDH3_1)
   L-Malate + Menaquinone 7 -> Menaquinol 7 + Oxaloacetate  (cytosol)
   Genes: k141_131_41

9. Phosphofructokinase (s7p) (PFK_4)
   ATP + Sedoheptulose 7-phosphate -> ADP + Sedoheptulose 1,7-bisphosphate + H+  (cytosol)
   Genes: k141_157_83

10. Glyceraldehyde-3-phosphate dehydrogenase (GAPD_1)
   Glyceraldehyde 3-phosphate + NAD+ + Phosphate -> 3-Phospho-D-glyceroyl phosphate + NADH + H+  (cytosol)
   Genes: k141_30_40

11. Glyceraldehyde-3-phosphate dehydrogenase (NADP) (GAPDy)
   3-Phospho-D-glyceroyl phosphate + NADPH + H+ -> Glyceraldehyde 3-phosphate + NADP+ + Phosphate  (cytosol)
   Genes: k141_64_56

Genes: k141_64_84, k141_92_64, k141_164_99, k141_30_40, k141_64_56, k141_31_14, k141_131_41, k141_157_83, k141_117_76